KBase model GCF_000219535.2: Fatty acid elongation
Organism: Brevibacillus laterosporus LMG 15441
17 reactions and 7 genes.
The model file names no subsystems; reactions are grouped by the subsystem or pathway that their identifiers have in BiGG, VMH, KEGG or MetaCyc, so a group may be only a fragment of its pathway.

1. (S)-3-Hydroxyhexadecanoyl-CoA:NAD+ oxidoreductase, EC 1.1.1.211, 1.1.1.35
   NAD + (S)-3-Hydroxyhexadecanoyl-CoA <-> NADH + H+ + 3-Oxopalmitoyl-CoA  (cytosol)
   Genes: BRLA_RS20275

2. myristoyl-CoA:acetylCoA C-myristoyltransferase, EC 2.3.1.155, 2.3.1.16
   Acetyl-CoA + Myristoyl-CoA <-> CoA + 3-Oxopalmitoyl-CoA  (cytosol)
   Genes: BRLA_RS21615 or (BRLA_RS21455 and BRLA_RS05675 and BRLA_RS20270)

3. Hexanoyl-CoA:acetyl-CoA C-acyltransferase, EC 2.3.1.16
   Acetyl-CoA + Hexanoyl-CoA <-> CoA + 3-Oxooctanoyl-CoA  (cytosol)
   Genes: BRLA_RS21615 or (BRLA_RS21455 and BRLA_RS05675 and BRLA_RS20270)

4. (S)-Hydroxyoctanoyl-CoA:NAD+ oxidoreductase, EC 1.1.1.211, 1.1.1.35
   NAD + (S)-Hydroxyoctanoyl-CoA <-> NADH + H+ + 3-Oxooctanoyl-CoA  (cytosol)
   Genes: BRLA_RS20275

5. (S)-Hydroxydecanoyl-CoA hydro-lyase, EC 4.2.1.17, 4.2.1.74
   (S)-Hydroxydecanoyl-CoA <-> H2O + (2E)-Decenoyl-CoA  (cytosol)
   Genes: BRLA_RS16990 and BRLA_RS05695

6. (S)-3-Hydroxydodecanoyl-CoA hydro-lyase, EC 4.2.1.17, 4.2.1.74
   (S)-3-Hydroxydodecanoyl-CoA <-> H2O + (2E)-Dodecenoyl-CoA  (cytosol)
   Genes: BRLA_RS16990 and BRLA_RS05695

7. (S)-3-Hydroxytetradecanoyl-CoA:NAD+ oxidoreductase, EC 1.1.1.211, 1.1.1.35
   NAD + (S)-3-Hydroxytetradecanoyl-CoA <-> NADH + H+ + 3-Oxotetradecanoyl-CoA  (cytosol)
   Genes: BRLA_RS20275

8. Lauroyl-CoA:acetyl-CoA C-acyltransferase, EC 2.3.1.16
   Acetyl-CoA + Lauroyl-CoA <-> CoA + 3-Oxotetradecanoyl-CoA  (cytosol)
   Genes: BRLA_RS21615 or (BRLA_RS21455 and BRLA_RS05675 and BRLA_RS20270)

9. (S)-3-Hydroxyhexadecanoyl-CoA hydro-lyase, EC 4.2.1.17, 4.2.1.74
   (S)-3-Hydroxyhexadecanoyl-CoA <-> H2O + (2E)-Hexadecenoyl-CoA  (cytosol)
   Genes: BRLA_RS16990 and BRLA_RS05695

10. (S)-Hydroxydecanoyl-CoA:NAD+ oxidoreductase, EC 1.1.1.211, 1.1.1.35
   NAD + (S)-Hydroxydecanoyl-CoA <-> NADH + H+ + 3-Oxodecanoyl-CoA  (cytosol)
   Genes: BRLA_RS20275

11. Octanoyl-CoA:acetyl-CoA C-acyltransferase, EC 2.3.1.16
   Acetyl-CoA + Octanoyl-CoA <-> CoA + 3-Oxodecanoyl-CoA  (cytosol)
   Genes: BRLA_RS21615 or (BRLA_RS21455 and BRLA_RS05675 and BRLA_RS20270)

12. (S)-Hydroxyoctanoyl-CoA hydro-lyase, EC 4.2.1.17, 4.2.1.74
   (S)-Hydroxyoctanoyl-CoA <-> H2O + (2E)-Octenoyl-CoA  (cytosol)
   Genes: BRLA_RS16990 and BRLA_RS05695

13. Decanoyl-CoA:acetyl-CoA C-acyltransferase, EC 2.3.1.16
   Acetyl-CoA + Decanoyl-CoA <-> CoA + 3-Oxododecanoyl-CoA  (cytosol)
   Genes: BRLA_RS21615 or (BRLA_RS21455 and BRLA_RS05675 and BRLA_RS20270)

14. (S)-3-Hydroxydodecanoyl-CoA:NAD+ oxidoreductase, EC 1.1.1.211, 1.1.1.35
   NAD + (S)-3-Hydroxydodecanoyl-CoA <-> NADH + H+ + 3-Oxododecanoyl-CoA  (cytosol)
   Genes: BRLA_RS20275

15. (S)-Hydroxyhexanoyl-CoA:NAD+ oxidoreductase, EC 1.1.1.211, 1.1.1.35
   NAD + (S)-Hydroxyhexanoyl-CoA <-> NADH + H+ + 3-Oxohexanoyl-CoA  (cytosol)
   Genes: BRLA_RS20275

16. butanoyl-CoA:acetyl-CoA C-butanoyltransferase, EC 2.3.1.16, 2.3.1.9
   Acetyl-CoA + Butyryl-CoA <-> CoA + 3-Oxohexanoyl-CoA  (cytosol)
   Genes: BRLA_RS21615 or (BRLA_RS21455 and BRLA_RS05675 and BRLA_RS20270) or (BRLA_RS21455 and BRLA_RS05675 and BRLA_RS20270)

17. (S)-3-Hydroxytetradecanoyl-CoA hydro-lyase, EC 4.2.1.17, 4.2.1.74
   (S)-3-Hydroxytetradecanoyl-CoA <-> H2O + (2E)-Tetradecenoyl-CoA  (cytosol)
   Genes: BRLA_RS16990 and BRLA_RS05695

Genes: BRLA_RS20275, BRLA_RS21615, BRLA_RS21455, BRLA_RS05675, BRLA_RS20270, BRLA_RS16990, BRLA_RS05695